Heme synthesis in Escherichia coli DEC14A
Subsystem of AGORA2 Escherichia coli DEC14A, a genome-scale metabolic model of Escherichia coli DEC14A, version 2.01. It holds 9 reactions and 11 genes.

reaction | equation | compartment | EC | gene rule | PMID
Ferrochelatase, Cytosol | Fe2+ + Protoporphyrin => 2 H+ + Protoheme | cytosol | - | BE34_RS19795 | -
Heme O synthase | Farnesyl diphosphate + H2O + Protoheme => Heme O + Diphosphate | cytosol | 2.5.1.- | BE34_RS20020 | -
glutamate-1-semialdehyde aminotransferase | L-Glutamate 1-semialdehyde <=> 5-Amino-4-oxopentanoate | cytosol | 5.4.3.8 | BE34_RS21265 | -
Porphobilinogen Synthase | 2 5-Amino-4-oxopentanoate => 2 H2O + H+ + Porphobilinogen | cytosol | 4.2.1.24 | BE34_RS20285 | -
Hydroxymethylbilane Synthase | H2O + 4 Porphobilinogen => Hydroxymethylbilane + 4 Ammonium | cytosol | 2.5.1.61, 4.3.1.8 | BE34_RS03295 | -
Uroporphyrinogen-Iii Synthase | Hydroxymethylbilane => H2O + Uroporphyrinogen III | cytosol | 4.2.1.75 | (WP_000026074.1 or BE34_RS03290) or (BE34_RS20440 or WP_001275861.1) | -
Uroporphyrinogen Decarboxylase (Uroporphyrinogen Iii) | 4 H+ + Uroporphyrinogen III => 4 CO2 + Coproporphyrinogen III | cytosol | 4.1.1.37 | BE34_RS02440 | -
Coproporphyrinogen Oxidase (O2 Required) | Coproporphyrinogen III + 2 H+ + O2 => 2 CO2 + 2 H2O + Protoporphyrinogen IX | cytosol | 1.3.3.3 | BE34_RS10265 | -
uroporphyrinogen decarboxylase (uroporphyrinogen I) | UroporphyrinogenI + 4 H+ => 4 CO2 + Coproporphyrinogen I | cytosol | 4.1.1.37 | BE34_RS02440 | -